SRR9220022.asm1 (Gibbons-Lab/2021_microbiome_course_data): Lysine biosynthesis
Organism: an organism or community that the file does not name
7 reactions and 5 genes.
The model file names no subsystems; reactions are grouped by the subsystem or pathway that their identifiers have in BiGG, VMH, KEGG or MetaCyc, so a group may be only a fragment of its pathway.

1. Dihydrodipicolinate reductase (NADH) reversible (DHDPRx_r), EC 1.3.1.26
   2,3-Dihydrodipicolinate + H+ + Nicotinamide adenine dinucleotide - reduced -> Nicotinamide adenine dinucleotide + 2,3,4,5-Tetrahydrodipicolinate  (cytosol)
   Genes: k141_608_103

2. L-2,3,4,5-tetrahydrodipicolinate N2-acetyltransferase (THPAT), EC 2.3.1.-, 2.3.1.89
   Acetyl-CoA + H2O + 2,3,4,5-Tetrahydrodipicolinate <-> Coenzyme A + N-Acetyl-L-2-amino-6-oxopimelate  (cytosol)
   Genes: k141_608_102

3. E N-acetyl-L,L-diaminopimelate aminotransferase (ADAPAT), EC 2.6.1.-
   L-Glutamate + N-Acetyl-L-2-amino-6-oxopimelate <-> 2-Oxoglutarate + N6-Acetyl-LL-2,6-diaminoheptanedioate  (cytosol)
   Genes: k141_916_230

4. AACT
   Acetyl-CoA + 2-Oxoglutarate + H2O + 2 H+ <-> Coenzyme A + 2 Hydroxybutane 1 2 4 tricarboxylate C7H7O7  (cytosol)
   Genes: k141_785_91

5. HCITI
   2 Hydroxybutane 1 2 4 tricarboxylate C7H7O7 <-> Homoisocitrate C7H7O7  (cytosol)

6. HICITD
   Homoisocitrate C7H7O7 + Nicotinamide adenine dinucleotide <-> 2 Oxoadipate + CO2 + 3 H+ + Nicotinamide adenine dinucleotide - reduced  (cytosol)
   Genes: k141_785_91

7. N-acetyl-L,L-diaminopimelate deacetylase (DAPDA), EC 3.5.1.47
   H2O + N6-Acetyl-LL-2,6-diaminoheptanedioate <-> LL-2,6-Diaminoheptanedioate + Acetate  (cytosol)
   Genes: k141_608_99

Genes: k141_785_91, k141_916_230, k141_608_99, k141_608_103, k141_608_102